One subsystem of AGORA2 Streptococcus agalactiae FSL S3 608, a genome-scale metabolic model of Streptococcus agalactiae FSL S3 608, version 2.01: 11 reactions and 10 genes.

- ATP + NAD+ -> ADP + H+ + NADP+ in the cytosol. NAD Kinase (EC 2.7.1.23), encoded by SAG0017_RS0108445.
- dTTP + NAD+ -> dTDP + H+ + NADP+ in the cytosol. NAD kinase (dTTP) (EC 2.7.1.23), encoded by SAG0017_RS0108445.
- Hydrogen peroxide + H+ + NADH -> 2 H2O + NAD+ in the cytosol. NADH peroxidase, encoded by SAG0017_RS0105760 or SAG0017_RS0111425.
- phosphate + N-Ribosylnicotinamide <-> H+ + Nicotinamide + alpha-D-Ribose 1-phosphate in the cytosol. Purine-Nucleoside Phosphorylase (EC 2.4.2.-, 2.4.2.1), encoded by (SAG0017_RS0100170 or SAG0017_RS0100160) or SAG0017_RS0100170.
- H2O + Nicotinamide -> Nicotinate + Ammonium in the cytosol. nicotinamidase (EC 3.5.1.19), encoded by SAG0017_RS0105175.
- H+ + Nicotinate + 5-Phospho-alpha-D-ribose 1-diphosphate -> Nicotinate D-ribonucleotide + Diphosphate in the cytosol. NAPRTase (EC 2.4.2.11), encoded by SAG0017_RS0111520.
- ATP + H+ + Nicotinate D-ribonucleotide -> Deamino-NAD+ + Diphosphate in the cytosol. Nicotinate-Nucleotide Adenylyltransferase (EC 2.7.7.1, 2.7.7.18), encoded by 1154778.3.1011_4.peg.
- ATP + Deamino-NAD+ + Ammonium -> AMP + H+ + NAD+ + Diphosphate in the cytosol. NAD synthase (nh3) (EC 6.3.1.5, 6.3.5.1), encoded by 1154778.3.2222.peg.
- 5,6-Dimethylbenzimidazole + Nicotinate D-ribonucleotide -> N1-(5-Phospho-alpha-D-ribosyl)-5,6-dimethylbenzimidazole + H+ + Nicotinate in the cytosol. Nicotinate-nucleotide dimethylbenzimidazole phosphoribosyltransferase (EC 2.4.2.21), no gene assigned.
- H+ + Nicotinate + alpha-D-Ribose 1-phosphate <-> Nicotinate D-ribonucleoside + phosphate in the cytosol. nucleotide phosphatase (EC 2.4.2.1), encoded by SAG0017_RS0100170 or SAG0017_RS0100160.
- H2O + Nicotinate D-ribonucleotide -> Nicotinate D-ribonucleoside + phosphate in the cytosol. Nicotinate D-Ribonucleotide Phosphohydrolase (EC 3.1.3.-, 3.1.3.5), encoded by SAG0017_RS0109280.

Genes: SAG0017_RS0108445, 1154778.3.2222.peg, SAG0017_RS0111520, SAG0017_RS0105175, 1154778.3.1011_4.peg, SAG0017_RS0100170, SAG0017_RS0100160, SAG0017_RS0105760, SAG0017_RS0111425, SAG0017_RS0109280

Subsystem: NAD metabolism